L-methionine degradation II in Flavonifractor plautii
Subsystem of YL31 (AGStecher/OMM12-Resource), a genome-scale metabolic model of Flavonifractor plautii. It holds 4 reactions and 2 genes.

1. L-methionine methanethiol-lyase (deaminating;2-oxobutanoate-forming), EC 4.4.1.11
   H2O + L-Methionine => NH3 + MTTL + 2-Oxobutyrate  (cytosol)
   Genes: QQR05026_1 or QQR05685_1

2. Selenomethionine methanethiol-lyase (deaminating), EC 4.4.1.11
   H2O + Selenomethionine <=> NH3 + 2-Oxobutyrate + Methaneselenol  (cytosol)
   Genes: QQR05026_1 or QQR05685_1

3. L-methionine methanethiol-lyase, EC 4.4.1.11
   L-Methionine <=> MTTL + 2-Aminobut-2-enoate  (cytosol)
   Genes: QQR05026_1 or QQR05685_1

4. 2-Aminobut-2-enoate aminohydrolase (spontaneous), EC 4.4.1.2
   H2O + 2-Aminobut-2-enoate => NH3 + 2-Oxobutyrate  (cytosol)
   Genes: QQR05026_1 or QQR05685_1